# Biosynthesis of various plant secondary metabolites - Alteromonas mediterranea MED64
KEGG pathway amag00999
Organism: Alteromonas mediterranea MED64 (Prokaryotes > Bacteria > other Gammaproteobacteria > Alteromonas)
Derived from the reference map by orthology, which does not show that the pathway is active here.
Class: Metabolism > Biosynthesis of other secondary metabolites

[Reactions]
L-Methionine => S-Adenosyl-L-methionine. Orthophosphate + Diphosphate + S-Adenosyl-L-methionine <=> ATP + L-Methionine + H2O (R00177, EC 2.5.1.6). Catalysed by S-adenosylmethionine synthetase: I533_03895.
cis-beta-D-Glucosyl-2-hydroxycinnamate => cis-2-Hydroxycinnamate. cis-beta-D-Glucosyl-2-hydroxycinnamate + H2O <=> cis-2-Hydroxycinnamate + D-Glucose (R04998, EC 3.2.1.21). Catalysed by beta-glucosidase: I533_17850; beta-glucosidase: I533_17860.
3-Dehydroshikimate => 3,5-Dehydroshikimate. 3-Dehydroshikimate + NADP+ <=> 3,5-Dehydroshikimate + NADPH + H+ (R12885, EC 1.1.1.25). Catalysed by shikimate dehydrogenase: aroE (I533_00145).
